Path2Models BMID000000140393: Pentose phosphate pathway
Organism: Francisella tularensis subsp. tularensis (strain SCHU S4 / Schu 4)
15 reactions and 11 genes.
The model assigns no subsystems; reactions are grouped by the KEGG pathway of their KEGG reaction, so a group may be only a fragment of its pathway. Arrows are two-way because the pipeline did not curate directions.

1. D-fructose-1,6-bisphosphate D-glyceraldehyde-3-phosphate-lyase (glycerone-phosphate-forming), EC 4.1.2.13
   D-fructofuranose 1,6-bisphosphate(4-) ⇌ D-glyceraldehyde 3-phosphate + glycerone phosphate  (intracellular)
   Genes: FTT_1365c

2. 2-deoxy-D-ribose-5-phosphate acetaldehyde-lyase (D-glyceraldehyde-3-phosphate-forming), EC 4.1.2.4
   D-glyceraldehyde 3-phosphate + acetaldehyde ⇌ 2-deoxy-D-ribofuranose 5-phosphate(2-)  (intracellular)
   Genes: FTT_0114

3. 2-deoxy-D-ribose 1-phosphate 1,5-phosphomutase, EC 5.4.2.7
   2-deoxy-alpha-D-ribose 1-phosphate(2-) ⇌ 2-deoxy-D-ribofuranose 5-phosphate(2-)  (intracellular)
   Genes: FTT_0113

4. Sedoheptulose-7-phosphate:D-glyceraldehyde-3-phosphate glycolaldehyde transferase, EC 2.2.1.1
   sedoheptulose 7-phosphate(2-) + D-glyceraldehyde 3-phosphate ⇌ D-xylulose 5-phosphate(2-) + D-ribose 5-phosphate  (intracellular)
   Genes: FTT_1369c

5. ATP:D-ribose-5-phosphate diphosphotransferase, EC 2.7.6.1
   H(+) + AMP + 5-phosphoribosyl diphosphate ⇌ ATP + D-ribose 5-phosphate  (intracellular)
   Genes: FTT_0674

6. D-Ribose 1,5-phosphomutase, EC 5.4.2.2, 5.4.2.7
   alpha-D-ribose 1-phosphate(2-) ⇌ D-ribose 5-phosphate  (intracellular)
   Genes: FTT_0113 or FTT_0414

7. D-ribose-5-phosphate aldose-ketose-isomerase, EC 5.3.1.20, 5.3.1.6
   D-ribulose 5-phosphate(2-) ⇌ D-ribose 5-phosphate  (intracellular)
   Genes: FTT_1208

8. D-Ribulose-5-phosphate 3-epimerase, EC 5.1.3.1
   D-xylulose 5-phosphate(2-) ⇌ D-ribulose 5-phosphate(2-)  (intracellular)
   Genes: FTT_0789

9. D-Fructose 6-phosphate:D-glyceraldehyde-3-phosphate glycolaldehyde transferase, EC 2.2.1.1
   D-xylulose 5-phosphate(2-) + D-erythrose 4-phosphate(2-) ⇌ D-glyceraldehyde 3-phosphate + beta-D-fructofuranose 6-phosphate(2-)  (intracellular)
   Genes: FTT_1369c

10. sedoheptulose-7-phosphate:D-glyceraldehyde-3-phosphate glyceronetransferase, EC 2.2.1.2
   D-erythrose 4-phosphate(2-) + beta-D-fructofuranose 6-phosphate(2-) ⇌ sedoheptulose 7-phosphate(2-) + D-glyceraldehyde 3-phosphate  (intracellular)
   Genes: FTT_1093c

11. D-Fructose-1,6-bisphosphate 1-phosphohydrolase, EC 3.1.3.11
   H2O + D-fructofuranose 1,6-bisphosphate(4-) ⇌ beta-D-fructofuranose 6-phosphate(2-) + phosphate  (intracellular)
   Genes: FTT_1631c

12. alpha-D-Glucose 6-phosphate ketol-isomerase, EC 5.3.1.9
   beta-D-fructofuranose 6-phosphate(2-) ⇌ alpha-D-glucose 6-phosphate(2-)  (intracellular)
   Genes: FTT_1315c

13. alpha-D-Glucose 6-phosphate ketol-isomerase, EC 5.1.3.15, 5.3.1.9
   alpha-D-glucose 6-phosphate(2-) ⇌ beta-D-glucose 6-phosphate(2-)  (intracellular)
   Genes: FTT_1315c

14. ATP:D-fructose-6-phosphate 1-phosphotransferase, EC 2.7.1.11
   H(+) + D-fructofuranose 1,6-bisphosphate(4-) + ADP ⇌ ATP + beta-D-fructofuranose 6-phosphate(2-)  (intracellular)
   Genes: FTT_1631c

15. ADP:D-fructose-6-phosphate 1-phosphotransferase, EC 2.7.1.146
   H(+) + AMP + D-fructofuranose 1,6-bisphosphate(4-) ⇌ ADP + beta-D-fructofuranose 6-phosphate(2-)  (intracellular)
   Genes: FTT_1631c

Genes: FTT_1365c, FTT_1631c, FTT_1315c, FTT_0113, FTT_0114, FTT_0674, FTT_0414, FTT_1369c, FTT_1208, FTT_0789, FTT_1093c